Pentose phosphate pathway in Brachyspira pilosicoli P43/6/78
Subsystem of KBase model GCF_000325665.1, a genome-scale metabolic model of Brachyspira pilosicoli P43/6/78. It holds 11 reactions and 10 genes.
The model file names no subsystems; reactions are grouped by the subsystem or pathway that their identifiers have in BiGG, VMH, KEGG or MetaCyc, so a group may be only a fragment of its pathway.

reaction | equation | compartment | EC | gene rule | PMID
2-dehydro-3-deoxy-D-gluconate-6-phosphate D-glyceraldehyde-3-phosphate-lyase | 2-Keto-3-deoxy-6-phosphogluconate <-> Pyruvate + Glyceraldehyde3-phosphate | cytosol | 4.1.2.-, 4.1.2.14 | BPP43_RS00590 | -
sedoheptulose-7-phosphate:D-glyceraldehyde-3-phosphate glyceronetransferase | Glyceraldehyde3-phosphate + Sedoheptulose7-phosphate <-> D-fructose-6-phosphate + D-Erythrose4-phosphate | cytosol | 2.2.1.2 | BPP43_RS08975 | -
2-deoxy-D-ribose-5-phosphate acetaldehyde-lyase (D-glyceraldehyde-3-phosphate-forming) | deoxyribose-5-phosphate <-> Acetaldehyde + Glyceraldehyde3-phosphate | cytosol | 4.1.2.4 | BPP43_RS05740 | -
Sedoheptulose-7-phosphate:D-glyceraldehyde-3-phosphate glycolaldehyde transferase | Glyceraldehyde3-phosphate + Sedoheptulose7-phosphate <-> ribose-5-phosphate + D-Xylulose5-phosphate | cytosol | 2.2.1.1 | BPP43_RS09020 or BPP43_RS09015 | -
D-ribose-5-phosphate aldose-ketose-isomerase | ribose-5-phosphate <-> D-Ribulose5-phosphate | cytosol | 5.3.1.6 | BPP43_RS02030 | -
D-Ribulose-5-phosphate 3-epimerase | D-Ribulose5-phosphate <-> D-Xylulose5-phosphate | cytosol | 5.1.3.1 | BPP43_RS01405 | -
ATP:D-ribose 5-phosphotransferase | ATP + D-Ribose <-> ADP + H+ + ribose-5-phosphate | cytosol | 2.7.1.15 | BPP43_RS06880 | -
ATP:D-ribose-5-phosphate diphosphotransferase | ATP + ribose-5-phosphate <-> AMP + H+ + PRPP | cytosol | 2.7.6.1 | BPP43_RS05185 | -
D-Ribose 1,5-phosphomutase | Ribose 1-phosphate <-> ribose-5-phosphate | cytosol | 5.4.2.2, 5.4.2.7 | BPP43_RS06245 | -
2-Deoxy-D-ribose 1-phosphate 1,5-phosphomutase | deoxyribose-1-phosphate <-> deoxyribose-5-phosphate | cytosol | 5.4.2.7 | BPP43_RS06245 | -
Deoxyribokinase | ADP + H+ + deoxyribose-5-phosphate <-> ATP + Thyminose | cytosol | 2.7.1.15 | BPP43_RS06880 | -